Caprolactam degradation in Azoarcus sp. KH32C
Subsystem of Path2Models BMID000000142226, a genome-scale metabolic model of Azoarcus sp. KH32C. It holds 3 reactions and 13 genes.
The model assigns no subsystems; reactions are grouped by the KEGG pathway of their KEGG reaction, so a group may be only a fragment of its pathway. Arrows are two-way because the pipeline did not curate directions.

1. (S)-3-hydroxyacyl-CoA:NAD+ oxidoreductase (MNXR60328_i), EC 1.1.1.157, 1.1.1.35
   H(+) + NADH(2-) + 3-oxoadipyl-CoA(5-) ⇌ 3-hydroxyadipyl-CoA + NAD(+)  (intracellular)
   Genes: AZKH_0411 or AZKH_1856 or AZKH_2291 or AZKH_2351 or AZKH_3127 or AZKH_3413 or AZKH_4504 or AZKH_p0481 or AZKH_4266
   KEGG R06941

2. (3S)-3-hydroxyacyl-CoA hydro-lyase (MNXR60329_i), EC 4.2.1.17
   H2O + 2,3-didehydroadipoyl-CoA ⇌ 3-hydroxyadipyl-CoA  (intracellular)
   Genes: AZKH_0739 or AZKH_1857 or AZKH_4506 or AZKH_4266
   KEGG R06942

3. R06943 (MNXR60330_i), EC 1.3.99.-
   FAD + cis-3,4-dehydroadipyl-CoA ⇌ FADH2 + 2,3-didehydroadipoyl-CoA  (intracellular)
   Genes: AZKH_3416
   KEGG R06943

Genes: AZKH_0739, AZKH_1857, AZKH_4506, AZKH_4266, AZKH_0411, AZKH_1856, AZKH_2291, AZKH_2351, AZKH_3127, AZKH_3413, AZKH_4504, AZKH_p0481, AZKH_3416